One subsystem of Anaerotignum_propionicum_DSM_1682_strain_X2_SEED_model (Waschina/gapseqEval), a genome-scale metabolic model of Anaerotignum propionicum DSM 1682: 4 reactions and 3 genes.
The model file names no subsystems; reactions are grouped by the subsystem or pathway that their identifiers have in BiGG, VMH, KEGG or MetaCyc, so a group may be only a fragment of its pathway.

- L-3-Aminobutyryl-CoA <-> NH3 + H+ + Crotonyl-CoA in the cytosol_0. L-3-Aminobutyryl-CoA ammonia-lyase (EC 4.3.1.14), encoded by fig|991789.25.peg.2384.
- 2-Oxo-6-aminocaproate -> H2O + H+ + delta1-Piperideine-2-carboxylate in the cytosol_0. 6-Amino-2-oxohexanoate cyclation, encoded by unknown gene.
- H2O + NADP + Lysopine <-> NADPH + Pyruvate + L-Lysine + H+ in the cytosol_0. N2 D 1 carboxylethyl L lysine NADP plus oxidoreductase L lysine forming (EC 1.5.1.16), encoded by fig|991789.25.peg.3186.
- L-Lysine + H+ -> CO2 + Cadaverine in the cytosol_0. L lysine carboxy lyase cadaverine forming (EC 4.1.1.18), encoded by fig|991789.25.peg.2202.

Subsystem: Lysine degradation